A KEGG organism pathway
Organism: Chlamydia muridarum Nigg3 (Prokaryotes > Bacteria > Chlamydiota > Chlamydia)
Genes are placed on KEGG's reference pathway by orthology. The organism may not use every step.

Reactions
Sulfite => Hydrogen sulfide. Hydrogen sulfide + 3 NADP+ + 3 H2O <=> Sulfite + 3 NADPH + 3 H+ (R00858, EC 1.8.1.2). Catalysed by sulfite reductase (NADPH) flavoprotein alpha-component: DNC_03635.

This pathway is Sulfur cycle - Chlamydia muridarum Nigg3.
KEGG pathway cmx01320
Class: Pathway map
